inosine-5'-phosphate biosynthesis II in Veillonella parvula DSM 2008
Subsystem of Generated by homology with MetaCyc database (JunGeng/Microbiota-D3), a genome-scale metabolic model of Veillonella parvula DSM 2008. It holds 5 reactions and 4 genes.

1. inosine monophosphate cyclohydrolase;IMP cyclohydrolase, EC 3.5.4.10
   IMP + H2O <-> 5-formamido-1-(5-phospho-D-ribosyl)-imidazole-4-carboxamide  (system)
   Genes: purH

2. phosphoribosylaminoimidazolecarboxamide formyltransferase;AICAR transformylase;aminoimidazole carboxamide ribonucleotide formyltransferase, EC 2.1.2.3
   5-amino-1-(5-phospho-D-ribosyl)imidazole-4-carboxamide + FORMYL-THF-GLU-N <-> 5-formamido-1-(5-phospho-D-ribosyl)-imidazole-4-carboxamide + H4PteGlun  (system)
   Genes: purH

3. phosphoribosylaminoimidazole carboxylase, EC 4.1.1.21
   5-amino-1-(5-phospho-D-ribosyl)imidazole-4-carboxylate + 2 H+ <-> 5-amino-1-(5-phospho-beta-D-ribosyl)imidazole + CO2  (system)
   Genes: purE

4. phosphoribosylaminoimidazole-succinocarboxamide synthase;phosphoribosylamidoimidazole-succinocarboxamide synthetase, EC 6.3.2.6
   ATP + L-aspartate + 5-amino-1-(5-phospho-D-ribosyl)imidazole-4-carboxylate -> ADP + 5'-phosphoribosyl-4-(N-succinocarboxamide)-5-aminoimidazole + H+ + phosphate  (system)
   Genes: purC

5. adenylosuccinate lyase;SAICAR lyase;5'-phosphoribosyl-4-(N-succinocarboxamide)-5-aminoimidazole lyase, EC 4.3.2.2
   5'-phosphoribosyl-4-(N-succinocarboxamide)-5-aminoimidazole <-> 5-amino-1-(5-phospho-D-ribosyl)imidazole-4-carboxamide + fumarate  (system)
   Genes: purB

Genes: purH, purE, purB, purC